Pantothenate and CoA biosynthesis in an organism or community that the file does not name
Subsystem of S5_minglc_871_04-11-2021 (andreas-wagner-uzh/community-assembly-2022), a genome-scale metabolic model of an organism or community that the file does not name. It holds 5 reactions.
The model file names no subsystems; reactions are grouped by the subsystem or pathway that their identifiers have in BiGG, VMH, KEGG or MetaCyc, so a group may be only a fragment of its pathway.

reaction | equation | compartment | EC | gene rule | PMID
R04230: (R)-4'-Phosphopantothenate:L-cysteine ligase | ATP + L-Cysteine + 4-phosphopantothenate → PPi + AMP + (R)-4'-Phosphopantothenoyl-L-cysteine | cytosol | - | - | -
R00006: 2-Acetolactate pyruvate-lyase (carboxylating) | 2 Pyruvate → CO2 + ALCTT | cytosol | - | - | -
R03051: 2,3-Dihydroxy-3-methylbutanoate:NADP+ oxidoreductase (isomerizing) | NADPH + H+ + ALCTT → NADP + 2,3-Dihydroxy-isovalerate | cytosol | - | - | -
R01209: 2,3-Dihydroxy-3-methylbutanoate hydro-lyase | 2,3-Dihydroxy-isovalerate → H2O + 3mob | cytosol | - | - | -
R03036: Dephospho-CoA nucleotidohydrolase | H2O + dpcoa ⇌ AMP + pan4p | cytosol | - | - | -